superpathway of pyrimidine deoxyribonucleotides de novo biosynthesis (E. coli) in Blautia obeum ATCC 29174
Subsystem of Generated by homology with MetaCyc database (JunGeng/Microbiota-D3), a genome-scale metabolic model of Blautia obeum ATCC 29174. It holds 3 reactions and 2 genes.

reaction | equation | compartment | EC | gene rule | PMID
dTDP kinase | ATP + dTDP → ADP + dTTP | system | 2.7.4.6 | WP_005428547.1 | -
dCDP kinase | ATP + dCDP → ADP + dCTP | system | 2.7.4.6 | WP_005428547.1 | -
dTMP synthase;thymidylate synthase;5,10-methylenetetrahydrofolate:dUMP C-methyltransferase | dUMP + (-)CH2H4folate → DIHYDROFOLATE-GLU-N + dTMP | system | 2.1.1.45 | thyA | -

Genes: WP_005428547.1, thyA